Gut microbiome atlas model msp_0216: Nitrotoluene degradation
Organism: Odoribacter laneus (metagenomic species pangenome msp_0216)
3 reactions.
The model file names no subsystems; reactions are grouped by the subsystem or pathway that their identifiers have in BiGG, VMH, KEGG or MetaCyc, so a group may be only a fragment of its pathway.

1. rxn07804, EC 1.-.-.-
   2 NADPH + 2 H+ + Trinitrotoluene → H2O + 2 NADP + 4-Hydroxylamino-2,6-dinitrotoluene  (cytosol)

2. rxn07807, EC 1.-.-.-
   2 NADH + 2 H+ + Trinitrotoluene → H2O + 2 NAD + 4-Hydroxylamino-2,6-dinitrotoluene  (cytosol)

3. rxn07832, EC 1.-.-.-
   2 NADH + 2 H+ + Trinitrotoluene ⇌ H2O + 2 NAD + 2-Hydroxylamino-4,6-dinitrotoluene  (cytosol)